Thiamine metabolism in Roseburia hominis (metagenomic species pangenome msp_0071)
Subsystem of Gut microbiome atlas model msp_0071, a genome-scale metabolic model of Roseburia hominis (metagenomic species pangenome msp_0071). It holds 10 reactions.
The model file names no subsystems; reactions are grouped by the subsystem or pathway that their identifiers have in BiGG, VMH, KEGG or MetaCyc, so a group may be only a fragment of its pathway.

reaction | equation | compartment | EC | gene rule | PMID
ATP:4-amino-5-hydroxymethyl-2-methylpyrimidine 5-phosphotransferase | ATP + Toxopyrimidine → ADP + 4-Amino-5-phosphomethyl-2-methylpyrimidine | cytosol | 2.7.1.49 | - | -
ATP:4-amino-2-methyl-5-phosphomethylpyrimidine phosphotransferase | ATP + 4-Amino-5-phosphomethyl-2-methylpyrimidine ⇌ ADP + 4-Amino-2-methyl-5-diphosphomethylpyrimidine | cytosol | 2.7.4.7 | - | -
2-Methyl-4-amino-5-hydroxymethylpyrimidine-diphosphate:4-methyl-5- | H+ + 4-Methyl-5--2-phosphoethyl-thiazole + 4-Amino-2-methyl-5-diphosphomethylpyrimidine ⇌ PPi + Thiamine phosphate | cytosol | 2.5.1.3 | - | -
thiamin phosphatase, extracellular | H2O + Thiamine phosphate → Phosphate + H+ + Thiamin | cytosol | 3.1.3.-, 3.1.3.2 | - | -
ATP:thiamin pyrophosphotransferase | ATP + Thiamin → AMP + TPP | cytosol | 2.7.6.2 | - | -
Thiamin diphosphate phosphohydrolase | H2O + TPP → Phosphate + H+ + Thiamine phosphate | cytosol | 3.6.1.15 | - | -
ATP:thiamin pyrophosphotransferase | ATP + TPP ⇌ ADP + Thiamin triphosphate | cytosol | 2.7.4.15, 2.7.6.2 | - | -
ATP:4-methyl-5-(2-hydroxyethyl)-thiazole 2-phosphotransferase | ATP + 4-Methyl-5--2-hydroxyethyl-thiazole → ADP + 4-Methyl-5--2-phosphoethyl-thiazole | cytosol | 2.7.1.50 | - | -
1-Deoxy-D-xylulose-5-phosphate pyruvate-lyase (carboxylating) | Pyruvate + H+ + Glyceraldehyde3-phosphate → CO2 + 1-deoxy-D-xylulose5-phosphate | cytosol | 2.2.1.7 | - | -
L-cysteine:[ThiI] sulfurtransferase | L-Cysteine + C15811 ⇌ L-Alanine + C15812 | cytosol | 2.8.1.7 | - | -